Oxidative phosphorylation - Chlamydia trachomatis L2b/LST
KEGG pathway ctrl00190
Organism: Chlamydia trachomatis L2b/LST (Prokaryotes > Bacteria > Chlamydiota > Chlamydia)
Projected from a reference pathway through KEGG orthologs, so not all of it need apply to this organism.
Class: Metabolism > Energy metabolism

Reactions:
* Succinate + Quinone => Fumarate + Hydroquinone. Quinone + Succinate <=> Hydroquinone + Fumarate (R02164, EC 1.3.5.1). Catalysed by succinate dehydrogenase flavoprotein subunit: L2BLST_00619; succinate dehydrogenase iron-sulfur subunit: L2BLST_00618; succinate dehydrogenase cytochrome b subunit: L2BLST_00620.

Other genes on the map:
* L2BLST_00014: cytochrome bd-II oxidase subunit 1 [K00425; EC 7.1.1.7]
* L2BLST_00015: cytochrome bd-II oxidase subunit 2 [K00426; EC 7.1.1.7]
* L2BLST_00313: V-type ATP synthase subunit A [K02117; EC 7.1.2.2, 7.2.2.1]
* L2BLST_00312: V-type ATP synthase subunit B [K02118]
* L2BLST_00311: V-type ATP synthase subunit D [K02120]
* L2BLST_00315: V-type ATP synthase subunit E [K02121]
* L2BLST_00310: V-type ATP synthase subunit I [K02123]
* L2BLST_00309: V-type ATP synthase subunit K [K02124]
* L2BLST_00820: inorganic pyrophosphatase [K01507; EC 3.6.1.1]
